One subsystem of model_modified (SysBioChalmers/EnzymeConstrained_humanModels), a genome-scale metabolic model of Homo sapiens: 39 reactions and 25 genes.

reaction | equation | compartment | EC | gene rule | PMID
Lactosylceramide 1, 3-N-Acetyl-Beta-D-Glucosaminyltransferase | LacCer pool + UDP-N-acetylglucosamine → H+ + lc3Cer + UDP | cytosol | 2.4.1.206 | B3GNT5 | -
Glucosaminylgalactosylglucosylceramide Beta-Galactosyltransferase | lc3Cer + UDP-galactose → H+ + lc4Cer + UDP | cytosol | 2.4.1.86 | B3GALT2 or B3GALT1 or B3GALT5 | -
Galactoside 2-Alpha-L-Fucosyltransferase | GDP-L-fucose + lc4Cer → GDP + H+ + IV2Fuc-Lc4Cer | cytosol | 2.4.1.69 | FUT1 or FUT2 | -
HMR 0867 | IV2Fuc-Lc4Cer + UDP-N-acetyl-D-galactosamine → H+ + type I A glycolipid + UDP | cytosol | 2.4.1.40 | ABO | -
3-Galactosyl-N-Acetylglucosaminide 4-Alpha-L-Fucosyltransferase | GDP-L-fucose + type I A glycolipid → fucacgalfucgalacglcgalgluside heparan sulfate + GDP + H+ | cytosol | 2.4.1.65 | FUT5 or FUT6 or FUT3 | -
Fucosylgalactoside 3-Alpha-Galactosyltransferase | IV2Fuc-Lc4Cer + UDP-galactose → H+ + type I B glycolipid + UDP | cytosol | 2.4.1.37 | ABO | -
3-Galactosyl-N-Acetylglucosaminide 4-Alpha-L-Fucosyltransferase | G00040 + GDP + H+ ⇌ GDP-L-fucose + type I B glycolipid | cytosol | 2.4.1.65 | FUT5 or FUT6 or FUT3 | -
HMR_0866 | G00038 + GDP-L-fucose → GDP + type I B glycolipid | cytosol | 2.4.1.69 | FUT1 or FUT2 | -
4-Galactosyl-N-Acetylglucosaminide 3-Alpha-L-Fucosyltransferase | GDP-L-fucose + sialyl-3-paragloboside → GDP + H+ + IV3NeuAc,III3Fuc-nLc4Cer | cytosol | 2.4.1.152, 2.4.1.- | FUT9 or FUT7 or FUT4 | -
HMR_0883 | GDP-L-fucose + paragloboside → GDP + IV2Fuc-nLc4Cer | cytosol | 2.4.1.69 | FUT1 or FUT2 | -
HMR_0884 | IV2Fuc-nLc4Cer + UDP-N-acetyl-D-galactosamine → type II A antigen + UDP | cytosol | 2.4.1.40 | ABO | -
HMR_0885 | type II A antigen + UDP-galactose → G00057 + UDP | cytosol | 2.4.1.- | - | -
HMR_0886 | G00057 + GDP-L-fucose → GDP + type III H glycolipid | cytosol | 2.4.1.69 | FUT1 or FUT2 | -
HMR_0887 | type III H glycolipid + UDP-N-acetyl-D-galactosamine → H+ + type III A glycolipid + UDP | cytosol | 2.4.1.40 | ABO | -
HMR_0893 | GDP-L-fucose + nLc8Cer → G00084 + GDP | cytosol | 2.4.1.152, 2.4.1.65, 2.4.1.- | FUT5 or FUT6 or FUT3 or FUT9 or FUT4 | -
HMR_0894 | G00084 + GDP-L-fucose → G00085 + GDP | cytosol | 2.4.1.152, 2.4.1.65, 2.4.1.- | FUT5 or FUT6 or FUT3 or FUT9 or FUT4 | -
HMR_0895 | G00085 + GDP-L-fucose → G00086 + GDP | cytosol | 2.4.1.152, 2.4.1.65, 2.4.1.- | FUT5 or FUT6 or FUT3 or FUT9 or FUT4 | -
HMR_0898 | GDP-L-fucose + nLc6Cer → GDP + H+ + VI2Fuc-nLc6 | cytosol | 2.4.1.69 | FUT1 or FUT2 | -
HMR_0899 | GDP-L-fucose + VI2Fuc-nLc6 → G00081 + GDP | cytosol | 2.4.1.152, 2.4.1.65, 2.4.1.- | FUT5 or FUT6 or FUT3 or FUT9 or FUT4 | -
HMR_0900 | G00081 + GDP-L-fucose → G00082 + GDP | cytosol | 2.4.1.152, 2.4.1.65, 2.4.1.- | FUT5 or FUT6 or FUT3 or FUT9 or FUT4 | -
HMR_0901 | UDP-galactose + VI2Fuc-nLc6 → G00083 + H+ + UDP | cytosol | 2.4.1.37 | ABO | -
HMR_0902 | UDP-N-acetyl-D-galactosamine + VI2Fuc-nLc6 → G00072 + UDP | cytosol | 2.4.1.40 | ABO | -
HMR_0903 | G00072 + UDP-galactose → G00073 + UDP | cytosol | 2.4.1.- | - | -
HMR_0904 | G00073 + GDP-L-fucose → G00074 + GDP | cytosol | 2.4.1.69 | FUT1 or FUT2 | -
HMR_0905 | G00074 + UDP-N-acetyl-D-galactosamine → type IIIAb + UDP | cytosol | 2.4.1.40 | ABO | -
Galactoside 2-Alpha-L-Fucosyltransferase | GDP-L-fucose + iso-nLc8Cer → GDP + monofucosyllactoisooctaosylceramide | cytosol | 2.4.1.69 | FUT1 or FUT2 | -
Galactoside 2-Alpha-L-Fucosyltransferase | GDP-L-fucose + monofucosyllactoisooctaosylceramide → G00079 + GDP | cytosol | 2.4.1.69 | FUT1 or FUT2 | -
4-Galactosyl-N-Acetylglucosaminide 3-Alpha-L-Fucosyltransferase | GDP-L-fucose + nLc6Cer → GDP + H+ + III3Fuc-nLc6Cer | cytosol | 2.4.1.152, 2.4.1.65, 2.4.1.- | FUT5 or FUT6 or FUT3 or FUT9 or FUT4 | -
HMR_0865 | lc4Cer + UDP-galactose → G00038 + UDP | cytosol | 2.4.1.87 | GBGT1 | -
HMR 0875 | lc3Cer + UDP-galactose → H+ + paragloboside + UDP | cytosol | 2.4.1.- | B4GALT1 or B4GALT2 or B4GALT4 or B4GALT3 | -
Neolactotetraosylceramide Alpha-2, 3-Sialyltransferase | CMP-N-acetylneuraminate + paragloboside → CMP + H+ + sialyl-3-paragloboside | cytosol | 2.4.99.10 | ST3GAL6 | -
Alpha-N-Acetylneuraminate Alpha-2, 8-Sialyltransferase | CMP-N-acetylneuraminate + sialyl-3-paragloboside → 3,8-LD1 + CMP + H+ | cytosol | 2.4.99.8 | ST8SIA1 | -
N-Acetyllactosaminide Beta-1, 3-N-Acetylglucosaminyltransferase | paragloboside + UDP-N-acetylglucosamine → H+ + nLc5Cer + UDP | cytosol | 2.4.1.149, 2.4.1.- | B3GNT2 or B4GAT1 or B3GNT4 or B3GNT3 | -
HMR 0890 | nLc5Cer + UDP-galactose → H+ + nLc6Cer + UDP | cytosol | 2.4.1.- | B4GALT1 or B4GALT2 or B4GALT4 or B4GALT3 | -
HMR_0891 | nLc6Cer + UDP-N-acetylglucosamine → H+ + nLc7Cer + UDP | cytosol | 2.4.1.149, 2.4.1.- | B3GNT2 or B4GAT1 or B3GNT4 or B3GNT3 | -
HMR_0892 | nLc7Cer + UDP-galactose → H+ + nLc8Cer + UDP | cytosol | 2.4.1.- | B3GNT3 | -
HMR 0906 | nLc6Cer + UDP-N-acetylglucosamine → G00077 + H+ + UDP | cytosol | 2.4.1.150 | GCNT2 | -
HMR 0910 | CMP-N-acetylneuraminate + nLc6Cer → CMP + H+ + VI3NeuAc-nLc6Cer | cytosol | 2.4.99.10 | ST3GAL6 | -
UDP-Alpha-D-Galactose:Sphingosine 1-Beta-Galactosyltransferase | sphingosine + UDP-galactose ⇌ H+ + psychosine + UDP | cytosol | 2.4.1.23 | - | -

Subsystem: Glycosphingolipid biosynthesis-lacto and neolacto series